Terpenoid backbone biosynthesis in Anaerotruncus sp. G3(2012)
Subsystem of Anaerotruncus_sp__G3(2012)_SEED_model (LuisSoares/MMinte), a genome-scale metabolic model of Anaerotruncus sp. G3(2012). It holds 11 reactions and 11 genes.
The model file names no subsystems; reactions are grouped by the subsystem or pathway that their identifiers have in BiGG, VMH, KEGG or MetaCyc, so a group may be only a fragment of its pathway.

1. 1-Deoxy-D-xylulose-5-phosphate isomeroreductase (rxn03958_c0), EC 1.1.1.267
   NADP + 2-C-methyl-D-erythritol4-phosphate ⇌ NADPH + H+ + 1-deoxy-D-xylulose5-phosphate  (cytosol_0)
   Genes: fig|1235835.3.peg.1650 or RefSeq.1235835.3.ASTA01000031.CDS.258129.259286.fwd

2. ATP:(R)-mevalonate 5-phosphotransferase (rxn01607_c0), EC 2.7.1.36
   ATP + Mevalonic acid ⇌ ADP + H+ + 5-phosphomevalonate  (cytosol_0)
   Genes: fig|1235835.3.peg.2038

3. CTP: 2-C-Methyl-D-erythritol 4-phosphate cytidylyltransferase (rxn03907_c0), EC 2.7.7.60
   CTP + 2-C-methyl-D-erythritol4-phosphate ⇌ PPi + 4--cytidine5-diphospho-2-C-methyl-D-erythritol  (cytosol_0)
   Genes: fig|1235835.3.peg.784 or RefSeq.1235835.3.ASTA01000016.CDS.129975.130694.fwd

4. ATP 4 Cytidine 5 diphospho 2 C methyl D erythritol 2 phosphotransferase (rxn03908_c0), EC 2.7.1.148
   ATP + 4--cytidine5-diphospho-2-C-methyl-D-erythritol ⇌ ADP + H+ + 2-phospho-4--cytidine5-diphospho-2-C-methyl-D-erythritol  (cytosol_0)
   Genes: fig|1235835.3.peg.1497

5. 2 Phospho 4 cytidine 5 diphospho 2 C methyl D erythritol CMP lyase cyclizing (rxn03910_c0), EC 4.6.1.12
   2-phospho-4--cytidine5-diphospho-2-C-methyl-D-erythritol ⇌ CMP + 2-C-methyl-D-erythritol2-4-cyclodiphosphate  (cytosol_0)
   Genes: fig|1235835.3.peg.785 or RefSeq.1235835.3.ASTA01000016.CDS.130694.131191.fwd

6. isopentenyl-diphosphate:NAD(P)+ oxidoreductase (rxn04113_c0), EC 1.17.1.2
   1-Hydroxy-2-methyl-2-butenyl 4-diphosphate + H+ + NADPH → H2O + Isopentenyldiphosphate + NADP  (cytosol_0)
   Genes: unknown gene

7. trans trans Farnesyl diphosphate isopentenyl diphosphate farnesyltranstransferase (rxn01486_c0), EC 2.5.1.29
   Isopentenyldiphosphate + Farnesyldiphosphate → PPi + H+ + Geranylgeranyl diphosphate  (cytosol_0)
   Genes: fig|1235835.3.peg.755

8. Dimethylallyl-diphosphate:isopentenyl-diphosphate (rxn01213_c0), EC 2.5.1.1
   Isopentenyldiphosphate + DMAPP → PPi + H+ + Geranyldiphosphate  (cytosol_0)
   Genes: unknown genes and fig|1235835.3.peg.1579

9. Geranyl-diphosphate:isopentenyl-diphosphate geranyltrans-transferase (rxn01466_c0), EC 2.5.1.10
   Isopentenyldiphosphate + Geranyldiphosphate → PPi + H+ + Farnesyldiphosphate  (cytosol_0)
   Genes: unknown genes and fig|1235835.3.peg.1579) or fig|1235835.3.peg.1579

10. Undecaprenyl diphosphate synthase (rxn09345_c0), EC 2.5.1.31
   8 Isopentenyldiphosphate + Farnesyldiphosphate ⇌ 8 PPi + 8 H+ + Bactoprenyl diphosphate  (cytosol_0)
   Genes: fig|1235835.3.peg.1648

11. 1-hydroxy-2-methyl-2-(E)-butenyl 4-diphosphate reductase (dmpp) (rxn08352_c0), EC 1.17.1.2
   1-Hydroxy-2-methyl-2-butenyl 4-diphosphate + H+ + NADH → H2O + DMAPP + NAD  (cytosol_0)
   Genes: unknown gene

Genes: fig|1235835.3.peg.755, fig|1235835.3.peg.1650, RefSeq.1235835.3.ASTA01000031.CDS.258129.259286.fwd, fig|1235835.3.peg.785, RefSeq.1235835.3.ASTA01000016.CDS.130694.131191.fwd, fig|1235835.3.peg.1497, fig|1235835.3.peg.2038, fig|1235835.3.peg.784, RefSeq.1235835.3.ASTA01000016.CDS.129975.130694.fwd, fig|1235835.3.peg.1579, fig|1235835.3.peg.1648